filtered-Reactions.tbl (DriesClose/Validation-PaRMMoSaHN): pyrimidine deoxyribonucleosides degradation
Organism: an organism or community that the file does not name
12 reactions and 3 genes.

1. thymidine:phosphate deoxy-alpha-D-ribosyltransferase (rxn01146_c0), EC 2.4.2.2, 2.4.2.4
   Phosphate + Thymidine ⇌ Thymine + deoxyribose-1-phosphate  (cytosol)
   Genes: MAHDIM_07850

2. Deoxyguanosine:orthophosphate ribosyltransferase (rxn01446_c0), EC 2.4.2.2, 2.4.2.4
   Phosphate + Deoxyguanosine ⇌ Guanine + deoxyribose-1-phosphate  (cytosol)
   Genes: MAHDIM_05750 or MAHDIM_07850

3. deoxyuridine:orthophosphate 2-deoxy-D-ribosyltransferase (rxn01799_c0), EC 2.4.2.2, 2.4.2.4
   Phosphate + Deoxyuridine ⇌ Uracil + deoxyribose-1-phosphate  (cytosol)
   Genes: MAHDIM_05750 or MAHDIM_07850

4. Uridine:phosphate alpha-D-ribosyltransferase (rxn01366_c0), EC 2.4.2.2, 2.4.2.3
   Phosphate + Uridine ⇌ Uracil + Ribose 1-phosphate  (cytosol)
   Genes: MAHDIM_07850

5. Cytidine:orthophosphate alpha-D-ribosyltransferase (rxn01648_c0), EC 2.4.2.3, 2.4.2.2
   Phosphate + Cytidine ⇌ Ribose 1-phosphate + Cytosine  (cytosol)
   Genes: MAHDIM_07850

6. Deoxyinosine:orthophosphate ribosyltransferase (rxn01985_c0), EC 2.4.2.2, 2.4.2.4
   Phosphate + Deoxyinosine ⇌ HYXN + deoxyribose-1-phosphate  (cytosol)
   Genes: MAHDIM_05750 or MAHDIM_07850

7. 5-fluorodeoxyuridine:phosphate deoxy-alpha-D-ribosyltransferase (rxn11758_c0), EC 2.4.2.2, 2.4.2.4
   deoxyribose-1-phosphate + 5-FU ⇌ Phosphate + Floxuridine  (cytosol)
   Genes: MAHDIM_07850

8. Cytidine aminohydrolase (rxn01368_c0), EC 3.5.4.5, 3.5.4.14
   H2O + H+ + Cytidine → NH3 + Uridine  (cytosol)
   Genes: MAHDIM_07835

9. Pyrimidine-nucleoside:orthophosphate alpha-D-ribosyltransferase (rxn01650_c0), EC 2.4.2.3, 2.4.2.2
   Phosphate + N-D-Ribosylpyrimidine → H+ + Ribose 1-phosphate + Pyrimidine  (cytosol)
   Genes: MAHDIM_07850

10. Deoxycytidine aminohydrolase (rxn01800_c0), EC 3.5.4.5, 3.5.4.14
   H2O + H+ + Deoxycytidine → NH3 + Deoxyuridine  (cytosol)
   Genes: MAHDIM_07835

11. 5'-deoxy-5-fluorocytidine aminohydrolase (rxn11749_c0), EC 3.5.4.5, 3.5.4.14
   H2O + H+ + 5'-Deoxy-5-fluorocytidine → NH3 + Doxifluridine  (cytosol)
   Genes: MAHDIM_07835

12. 5'-deoxy-5-fluorouridine:phosphate deoxy-alpha-D-ribosyltransferase (rxn11750_c0), EC 2.4.2.2, 2.4.2.4
   Phosphate + Doxifluridine ⇌ 5-FU + 5-Deoxyribose-1-phosphate  (cytosol)
   Genes: MAHDIM_07850